One subsystem of AGORA2 Bacillus cereus E33L, a genome-scale metabolic model of Bacillus cereus E33L, version 2.01: 29 reactions and 42 genes.

1. 4-amino-4-deoxychorismate synthase, EC 2.6.1.85
   chorismate + L-glutamine => 4-amino-4-deoxychorismate + L-glutamate  (cytosol)
   Genes: 288681.15.65_22.peg or 288681.15.66_21.peg

2. 4-aminobenzoate synthase, EC 4.1.3.38
   4-amino-4-deoxychorismate => 4-Aminobenzoate + proton + Pyruvate  (cytosol)
   Genes: 288681.15.67.peg

3. dihydropteroate synthase, EC 2.5.1.15
   2-Amino-4-hydroxy-6-hydroxymethyl-7,8-dihydropteridine + 4-Aminobenzoate => Dihydropteroate + Water  (cytosol)
   Genes: (WP_025985130.1 or BF28_RS03075) or WP_000664607.1

4. dihydrofolate synthase, EC 6.3.2.12
   ATP + Dihydropteroate + L-glutamate => ADP + 7,8-Dihydrofolate + proton + hydrogenphosphate  (cytosol)
   Genes: 288681.15.4450_11_19.peg

5. dihydrofolate reductase, EC 1.5.1.3
   7,8-Dihydrofolate + Nicotinamide adenine dinucleotide phosphate <=> Folate + Nicotinamide adenine dinucleotide phosphate - reduced  (cytosol)
   Genes: BF28_RS27710 or WP_000637198.1 or BF28_RS19980

6. Dihydrofolate Reductase, EC 1.5.1.3
   7,8-Dihydrofolate + proton + Nicotinamide adenine dinucleotide phosphate - reduced <=> Nicotinamide adenine dinucleotide phosphate + 5,6,7,8-Tetrahydrofolate  (cytosol)
   Genes: 288681.15.2127_12.peg or 288681.15.592_12.peg or 288681.15.68_16.peg

7. 5-Formyltetrahydrofolate:L-glutamate N-formiminotransferase
   5-formyltetrahydrofolate(2-) + L-glutamate <=> proton + N-Formyl-L-glutamate + 5,6,7,8-Tetrahydrofolate  (cytosol)
   Genes: BF28_RS15095 or WP_000598790.1 or BF28_RS11705 or WP_000620924.1

8. TetrahydrofolateL-glutamate gamma-ligase (ADP-forming), EC 6.3.2.17
   ATP + L-glutamate + 5,6,7,8-Tetrahydrofolate => ADP + proton + hydrogenphosphate + Tetrahydrofolyl-[Glu](2)  (cytosol)
   Genes: 288681.15.4450_11_19.peg

9. Formate-Tetrahydrofolate Ligase, EC 6.3.2.17
   ATP + Formate + 5,6,7,8-Tetrahydrofolate => 10-Formyltetrahydrofolate + ADP + hydrogenphosphate  (cytosol)
   Genes: WP_001985392.1 or BF28_RS20525

10. Folylpolyglutamate Synthetase (10Fthf), EC 6.3.2.17
   10-Formyltetrahydrofolate + ATP + 4 L-glutamate => 10-formyltetrahydrofolate-[Glu](5) + ADP + 3 Water + proton + hydrogenphosphate  (cytosol)
   Genes: BF28_RS08670 and BF28_RS08670

11. Methenyltetrahydrofolate Cyclohydrolase, EC 3.5.4.9
   Water + 5,10-Methenyltetrahydrofolate <=> 10-Formyltetrahydrofolate + proton  (cytosol)
   Genes: (WP_001985392.1 or BF28_RS20525) or (BF28_RS10065 and BF28_RS10065)

12. Glutamate formiminotransferase (EC 2.1.2.5) @ Glutamate formyltransferase
   5-Formiminotetrahydrofolate + L-glutamate <=> N-Formimidoyl-L-glutamate + proton + 5,6,7,8-Tetrahydrofolate  (cytosol)
   Genes: BF28_RS15095 or WP_000620924.1 or BF28_RS11705 or WP_000598790.1

13. Glycine Cleavage System, EC 2.1.2.10
   Glycine + Nicotinamide adenine dinucleotide + 5,6,7,8-Tetrahydrofolate => Carbon dioxide + 5,10-Methylenetetrahydrofolate + Nicotinamide adenine dinucleotide - reduced + Ammonium  (cytosol)
   Genes: BF28_RS29310 or WP_000088587.1

14. methylenetetrahydrofolate reductase NADPH2, EC 1.5.1.20
   5-Methyltetrahydrofolate + Nicotinamide adenine dinucleotide phosphate <=> 2 proton + 5,10-Methylenetetrahydrofolate + Nicotinamide adenine dinucleotide phosphate - reduced  (cytosol)
   Genes: BF28_RS09690

15. Methylenetetrahydrofolate Dehydrogenase (NADP), EC 1.5.1.5
   5,10-Methylenetetrahydrofolate + Nicotinamide adenine dinucleotide phosphate <=> 5,10-Methenyltetrahydrofolate + Nicotinamide adenine dinucleotide phosphate - reduced  (cytosol)
   Genes: BF28_RS10065 and BF28_RS10065

16. aminomethyltransferase
   5-formyltetrahydrofolate(2-) + proton <=> Water + 5,10-Methenyltetrahydrofolate  (cytosol)
   Genes: BF28_RS29310 or WP_000088587.1

17. rxn03005
   N2-Formyl-N1-(5-phospho-D-ribosyl)glycinamide + 2 proton + 5,6,7,8-Tetrahydrofolate <=> N1-(5-Phospho-D-ribosyl)glycinamide + Water + 5,10-Methenyltetrahydrofolate  (cytosol)
   Genes: WP_000088587.1 or BF28_RS29310

18. dihydropteroate synthase, EC 2.5.1.15
   2-Amino-4-hydroxy-6-hydroxymethyl-7,8-dihydropteridine diphosphate + 4-Aminobenzoate => Dihydropteroate + Diphosphate  (cytosol)
   Genes: 288681.15.68_16.peg

19. alkaline phosphatase (Dihydroneopterin), EC 3.1.3.1
   7,8-dihydroneopterin 3-triphosphate(4-) + 3 Water => Dihydroneopterin + 2 proton + 3 hydrogenphosphate  (cytosol)
   Genes: BF28_RS09215 or WP_000454750.1 or WP_000437672.1 or WP_000435019.1 or BF28_RS16365 or WP_000418946.1 or WP_000497804.1 or WP_000434865.1 or WP_000714931.1

20. dihydroneopterin aldolase, EC 4.1.2.25
   Dihydroneopterin => 2-Amino-4-hydroxy-6-hydroxymethyl-7,8-dihydropteridine + glycolaldehyde  (cytosol)
   Genes: 288681.15.69_7.peg

21. 2-amino-4-hydroxy-6-hydroxymethyldihydropteridine diphosphokinase, EC 2.7.6.3
   2-Amino-4-hydroxy-6-hydroxymethyl-7,8-dihydropteridine + ATP => 2-Amino-4-hydroxy-6-hydroxymethyl-7,8-dihydropteridine diphosphate + AMP + proton  (cytosol)
   Genes: 288681.15.70.peg

22. Meso-diaminopimelate D-dehydrogenase, EC 1.4.1.16
   meso-2,6-Diaminoheptanedioate + Water + Nicotinamide adenine dinucleotide phosphate <=> proton + L-2-Amino-6-oxopimelate + Nicotinamide adenine dinucleotide phosphate - reduced + Ammonium  (cytosol)
   Genes: 288681.15.1375.peg

23. Dihydroneopterin triphosphate pyrophosphatase, EC 3.6.1.-
   7,8-dihydroneopterin 3-triphosphate(4-) + Water => Dihydroneopterin monophosphate + proton + Diphosphate  (cytosol)

24. Dihydroneopterin monophosphate dephosphorylase, EC 3.6.1.-
   Dihydroneopterin monophosphate + Water => Dihydroneopterin + hydrogenphosphate  (cytosol)

25. 5-Formethyltetrahydrofolate Cyclo-Ligase, EC 6.3.3.2
   5-formyltetrahydrofolate(2-) + ATP => ADP + 5,10-Methenyltetrahydrofolate + hydrogenphosphate  (cytosol)
   Genes: WP_001206424.1 or WP_000424196.1 or BF28_RS09635

26. GTP 7, 8-8, 9-Dihydrolase, EC 3.5.4.16
   GTP + Water => Formamidopyrimidine nucleoside triphosphate  (cytosol)
   Genes: BF28_RS23245 or (WP_000436112.1 or BF28_RS16185)

27. Formamidopyrimidine Nucleoside Triphosphate 7, 8-8, 9-Dihydrolase, EC 3.5.4.16
   Formamidopyrimidine nucleoside triphosphate + Water => 2,5-Diaminopyrimidine nucleoside triphosphate + Formate + proton  (cytosol)
   Genes: BF28_RS23245 or (BF28_RS16185 or WP_000436112.1)

28. GTP 7, 8-8, 9-Dihydrolase, EC 3.5.4.16
   2,5-Diaminopyrimidine nucleoside triphosphate => 2,5-Diamino-6-(5-triphosphoryl-3,4-trihydroxy-2-oxopentyl)- amino-4-oxopyrimidine  (cytosol)
   Genes: BF28_RS23245 or (WP_000436112.1 or BF28_RS16185)

29. 2-Amino-4-Hydroxy-6- (Erythro-1, 2, 3-Trihydroxypropyl) Dihydropteridine Triphosphate 7, 8-8, 9-Dihydrolase, EC 3.5.4.16
   7,8-dihydroneopterin 3-triphosphate(4-) + Water => 2,5-Diamino-6-(5-triphosphoryl-3,4-trihydroxy-2-oxopentyl)- amino-4-oxopyrimidine  (cytosol)
   Genes: BF28_RS23245 or (BF28_RS16185 or WP_000436112.1)

Subsystem: Folate metabolism